One subsystem of SNB_75_Zielinski_2017_core (PhysiCelldFBA/dfba_sbml_models), a genome-scale metabolic model of Homo sapiens: 5 reactions and 6 genes.
The model file names no subsystems; reactions are grouped by the subsystem or pathway that their identifiers have in BiGG, VMH, KEGG or MetaCyc, so a group may be only a fragment of its pathway.

1. L-alanine transaminase, EC 2.6.1.2
   2-Oxoglutarate + L-Alanine <=> L-Glutamate + Pyruvate  (cytosol)
   Genes: GPT or GPT2

2. aspartate transaminase, EC 2.6.1.1
   2-Oxoglutarate + L-Aspartate <=> L-Glutamate + Oxaloacetate  (cytosol)
   Genes: GOT1

3. L-asparaginase (mitochondrial), EC 3.5.1.1, 3.5.1.38, 3.5.5.4
   L-Asparagine + H2O => L-Aspartate + Ammonium  (mitochondrion)
   Genes: ASRGL1

4. aspartate transaminase, EC 2.6.1.1
   2-Oxoglutarate + L-Aspartate <=> L-Glutamate + Oxaloacetate  (mitochondrion)
   Genes: GOT2

5. asparagine synthase (glutamine-hydrolysing), EC 6.3.5.4
   L-Aspartate + ATP + L-Glutamine + H2O => AMP + L-Asparagine + L-Glutamate + H+ + Diphosphate  (cytosol)
   Genes: ASNS or ASNS or ASNS

Genes: GPT, GPT2, ASRGL1, ASNS, GOT1, GOT2

Subsystem: Alanine and Aspartate Metabolism